Protein export - Burkholderia cenocepacia DWS 37E-2
KEGG pathway bcew03060
Organism: Burkholderia cenocepacia DWS 37E-2 (Prokaryotes > Bacteria > Betaproteobacteria > Burkholderia)
The steps and any description are KEGG's general ones. This genome's genes are matched to them by orthology.
Only part of this genome's gene assignments is listed here.
Class: Genetic Information Processing > Folding, sorting and degradation

The protein export is the active transport of proteins from the cytoplasm to the exterior of the cell, or to the periplasmic compartment in Gram-negative bacteria. The sec dependent pathway is the general protein export system that transports newly synthesized proteins into or across the cell membrane. The translocation channel is formed from a conserved trimeric membrane protein complex, called the Sec61/SecY complex. The twin-arginine translocation (Tat) pathway is another protein transport system that transports folded proteins in bacteria, archaea, and chloroplasts. Many Tat systems comprise three functionally different membrane proteins, TatA, TatB, and TatC, but TatA and TatE seem to have overlapping functions, with TatA having by far the more important role.

Genes:
secA (DM40_1275): preprotein translocase, SecA subunit [K03070; EC 7.4.2.8]
secB (DM40_456): preprotein translocase subunit SecB [K03071]
secD (DM40_1411): preprotein translocase subunit SecD [K03072]
secE (DM40_1053): preprotein translocase subunit SecE [K03073]
secF (DM40_1410): preprotein translocase subunit SecF [K03074]
secG (DM40_2901): preprotein translocase subunit SecG [K03075]
secY (DM40_1087): preprotein translocase subunit SecY [K03076]
lepB (DM40_1795): signal peptidase I [K03100; EC 3.4.21.89]
lspA (DM40_149): signal peptidase II [K03101; EC 3.4.23.36]
ffh (DM40_1297): signal recognition particle protein [K03106; EC 3.6.5.4]
ftsY (DM40_411): fused signal recognition particle receptor [K03110]
tatA (DM40_1153): sec-independent protein translocase protein TatA [K03116]
tatB (DM40_1154): sec-independent protein translocase protein TatB [K03117]
tatC (DM40_1155): sec-independent protein translocase protein TatC [K03118]
yajC (DM40_1412): preprotein translocase subunit YajC [K03210]
yidC (DM40_760): YidC/Oxa1 family membrane protein insertase [K03217]
